A KEGG organism pathway
Organism: Rhodomicrobium vannielii (Prokaryotes > Bacteria > Alphaproteobacteria > Rhodomicrobium)
The steps and any description are KEGG's general ones. This genome's genes are matched to them by orthology.

Reaction sequence 1
(1) Pyruvate => (S)-2-Acetolactate. (S)-2-Acetolactate + CO2 <=> 2 Pyruvate (R00226, EC 2.2.1.6). Catalysed by acetolactate synthase I/II/III large subunit: Rvan_0062, Rvan_2282; acetolactate synthase I/III small subunit: Rvan_2283.
(2) (S)-2-Acetolactate <=> 3-Hydroxy-3-methyl-2-oxobutanoic acid (R05071, EC 1.1.1.86). Catalysed by ketol-acid reductoisomerase: Rvan_2284.
(3) 3-Hydroxy-3-methyl-2-oxobutanoic acid => (R)-2,3-Dihydroxy-3-methylbutanoate. (R)-2,3-Dihydroxy-3-methylbutanoate + NADP+ <=> 3-Hydroxy-3-methyl-2-oxobutanoic acid + NADPH + H+ (R04440, EC 1.1.1.86). Catalysed by ketol-acid reductoisomerase: Rvan_2284.
  Alternative to steps 2-3: (S)-2-Acetolactate => (R)-2,3-Dihydroxy-3-methylbutanoate. (R)-2,3-Dihydroxy-3-methylbutanoate + NADP+ <=> (S)-2-Acetolactate + NADPH + H+ (R04439, EC 1.1.1.86). Catalysed by ketol-acid reductoisomerase: Rvan_2284.
(4) (R)-2,3-Dihydroxy-3-methylbutanoate => 3-Methyl-2-oxobutanoic acid. (R)-2,3-Dihydroxy-3-methylbutanoate <=> 3-Methyl-2-oxobutanoic acid + H2O (R04441, EC 4.2.1.9). Catalysed by dihydroxy-acid dehydratase: Rvan_2728.
(5) 3-Methyl-2-oxobutanoic acid <=> L-Valine. L-Valine + 2-Oxoglutarate <=> 3-Methyl-2-oxobutanoic acid + L-Glutamate (R01214, EC 2.6.1.42). Catalysed by branched-chain amino acid aminotransferase: Rvan_0222.
(6) New starting compound: 2-Oxobutanoate => (S)-2-Aceto-2-hydroxybutanoate. Pyruvate + 2-Oxobutanoate <=> (S)-2-Aceto-2-hydroxybutanoate + CO2 (R08648, EC 2.2.1.6). Catalysed by acetolactate synthase I/II/III large subunit: Rvan_0062, Rvan_2282; acetolactate synthase I/III small subunit: Rvan_2283.
(7) (S)-2-Aceto-2-hydroxybutanoate <=> (R)-3-Hydroxy-3-methyl-2-oxopentanoate (R05069, EC 1.1.1.86). Catalysed by ketol-acid reductoisomerase: Rvan_2284.
(8) (R)-3-Hydroxy-3-methyl-2-oxopentanoate => (R)-2,3-Dihydroxy-3-methylpentanoate. (R)-2,3-Dihydroxy-3-methylpentanoate + NADP+ <=> (R)-3-Hydroxy-3-methyl-2-oxopentanoate + NADPH + H+ (R05068, EC 1.1.1.86). Catalysed by ketol-acid reductoisomerase: Rvan_2284.
(9) (R)-2,3-Dihydroxy-3-methylpentanoate => (S)-3-Methyl-2-oxopentanoic acid. (R)-2,3-Dihydroxy-3-methylpentanoate <=> (S)-3-Methyl-2-oxopentanoic acid + H2O (R05070, EC 4.2.1.9). Catalysed by dihydroxy-acid dehydratase: Rvan_2728.
(10) (S)-3-Methyl-2-oxopentanoic acid <=> L-Isoleucine. L-Isoleucine + 2-Oxoglutarate <=> (S)-3-Methyl-2-oxopentanoic acid + L-Glutamate (R02199, EC 2.6.1.42). Catalysed by branched-chain amino acid aminotransferase: Rvan_0222.

Reaction sequence 2
(1) Oxaloacetate + Acetyl-CoA => Citrate. Citrate + CoA <=> Acetyl-CoA + H2O + Oxaloacetate (R00351, EC 2.3.3.1, 2.3.3.5). Catalysed by citrate synthase: Rvan_3206; 2-methylcitrate synthase: Rvan_1831.
(2) Citrate => Isocitrate. Citrate <=> cis-Aconitate + H2O (R01325, EC 4.2.1.3). Catalysed by aconitate hydratase: Rvan_1154; aconitate hydratase 2 / 2-methylisocitrate dehydratase: Rvan_1988. Then: Isocitrate <=> cis-Aconitate + H2O (R01900, EC 4.2.1.3). Catalysed by aconitate hydratase: Rvan_1154; aconitate hydratase 2 / 2-methylisocitrate dehydratase: Rvan_1988. Alternatively: Citrate <=> Isocitrate (R01324, EC 4.2.1.3). Catalysed by aconitate hydratase: Rvan_1154; aconitate hydratase 2 / 2-methylisocitrate dehydratase: Rvan_1988.
(3) Isocitrate => 2-Oxoglutarate. Isocitrate + NADP+ <=> Oxalosuccinate + NADPH + H+ (R01899, EC 1.1.1.42). Catalysed by isocitrate dehydrogenase: Rvan_1989. Then: Oxalosuccinate <=> 2-Oxoglutarate + CO2 (R00268, EC 1.1.1.42). Catalysed by isocitrate dehydrogenase: Rvan_1989. Alternatively: Isocitrate + NADP+ <=> 2-Oxoglutarate + CO2 + NADPH + H+ (R00267, EC 1.1.1.42). Catalysed by isocitrate dehydrogenase: Rvan_1989.

Reaction sequence 3
(1) L-Glutamate => N-Acetyl-L-glutamate. Acetyl-CoA + L-Glutamate <=> CoA + N-Acetyl-L-glutamate (R00259, EC 2.3.1.1). Catalysed by glutamate N-acetyltransferase / amino-acid N-acetyltransferase: Rvan_0124.
(2) N-Acetyl-L-glutamate => N-Acetyl-L-glutamate 5-phosphate. ATP + N-Acetyl-L-glutamate <=> ADP + N-Acetyl-L-glutamate 5-phosphate (R02649, EC 2.7.2.8). Catalysed by acetylglutamate kinase: Rvan_1577.
(3) N-Acetyl-L-glutamate 5-phosphate => N-Acetyl-L-glutamate 5-semialdehyde. N-Acetyl-L-glutamate 5-semialdehyde + Orthophosphate + NADP+ <=> N-Acetyl-L-glutamate 5-phosphate + NADPH + H+ (R03443, EC 1.2.1.38). Catalysed by N-acetyl-gamma-glutamyl-phosphate reductase: Rvan_3236.
(4) N-Acetyl-L-glutamate 5-semialdehyde => N-Acetylornithine. N-Acetylornithine + 2-Oxoglutarate <=> N-Acetyl-L-glutamate 5-semialdehyde + L-Glutamate (R02283, EC 2.6.1.11). Catalysed by acetylornithine/N-succinyldiaminopimelate aminotransferase: Rvan_2375.
(5) N-Acetylornithine => L-Ornithine. N-Acetylornithine + L-Glutamate <=> L-Ornithine + N-Acetyl-L-glutamate (R02282, EC 2.3.1.35). Catalysed by glutamate N-acetyltransferase / amino-acid N-acetyltransferase: Rvan_0124.

Reaction sequence 4
(1) 3-Methyl-2-oxobutanoic acid + Acetyl-CoA => alpha-Isopropylmalate. alpha-Isopropylmalate + CoA <=> Acetyl-CoA + 3-Methyl-2-oxobutanoic acid + H2O (R01213, EC 2.3.3.13). Catalysed by 2-isopropylmalate synthase: Rvan_1670, Rvan_1678.
(2) alpha-Isopropylmalate => (2R,3S)-3-Isopropylmalate. alpha-Isopropylmalate <=> 2-Isopropylmaleate + H2O (R03968, EC 4.2.1.33). Catalysed by 3-isopropylmalate/(R)-2-methylmalate dehydratase large subunit: Rvan_3357; 3-isopropylmalate/(R)-2-methylmalate dehydratase small subunit: Rvan_2620. Then: (2R,3S)-3-Isopropylmalate <=> 2-Isopropylmaleate + H2O (R04001, EC 4.2.1.33). Catalysed by 3-isopropylmalate/(R)-2-methylmalate dehydratase large subunit: Rvan_3357; 3-isopropylmalate/(R)-2-methylmalate dehydratase small subunit: Rvan_2620.
(3) (2R,3S)-3-Isopropylmalate => 4-Methyl-2-oxopentanoate. (2R,3S)-3-Isopropylmalate + NAD+ <=> (2S)-2-Isopropyl-3-oxosuccinate + NADH + H+ (R04426, EC 1.1.1.85). Catalysed by 3-isopropylmalate dehydrogenase: Rvan_3222. Then: 4-Methyl-2-oxopentanoate + CO2 <=> (2S)-2-Isopropyl-3-oxosuccinate (R01652). Non-enzymatic.

Reaction sequence 5 (genes listed for only part of it)
(1) Pyruvate => (R)-2-Methylmalate. Reaction R07399. No gene is listed for this step.
(2) (R)-2-Methylmalate => 2-Methylmaleate. (R)-2-Methylmalate <=> 2-Methylmaleate + H2O (R03896, EC 4.2.1.35). Catalysed by 3-isopropylmalate/(R)-2-methylmalate dehydratase large subunit: Rvan_3357; 3-isopropylmalate/(R)-2-methylmalate dehydratase small subunit: Rvan_2620.
(3) 2-Methylmaleate => D-erythro-3-Methylmalate. 2-Methylmaleate + H2O <=> D-erythro-3-Methylmalate (R03898, EC 4.2.1.35). Catalysed by 3-isopropylmalate/(R)-2-methylmalate dehydratase large subunit: Rvan_3357; 3-isopropylmalate/(R)-2-methylmalate dehydratase small subunit: Rvan_2620.
(4) D-erythro-3-Methylmalate => 2-Oxobutanoate. 2-Oxobutanoate + CO2 + NADH + H+ <=> D-erythro-3-Methylmalate + NAD+ (R00994, EC 1.1.1.85). Catalysed by 3-isopropylmalate dehydrogenase: Rvan_3222.

Further reactions
  L-Aspartate => 4-Phospho-L-aspartate. ATP + L-Aspartate <=> ADP + 4-Phospho-L-aspartate (R00480, EC 2.7.2.4). Catalysed by aspartate kinase: Rvan_2733.
  4-Phospho-L-aspartate => L-Aspartate 4-semialdehyde. L-Aspartate 4-semialdehyde + Orthophosphate + NADP+ <=> 4-Phospho-L-aspartate + NADPH + H+ (R02291, EC 1.2.1.11). Catalysed by aspartate-semialdehyde dehydrogenase: Rvan_3485.
  Links 2-Oxoglutarate + L-Phenylalanine and L-Glutamate + Phenylpyruvate. L-Phenylalanine + 2-Oxoglutarate <=> Phenylpyruvate + L-Glutamate (R00694, EC 2.6.1.1). Catalysed by aspartate aminotransferase: Rvan_1278.
  Links 2-Oxoglutarate + L-Tyrosine and L-Glutamate + 3-(4-Hydroxyphenyl)pyruvate. L-Tyrosine + 2-Oxoglutarate <=> 3-(4-Hydroxyphenyl)pyruvate + L-Glutamate (R00734, EC 2.6.1.1). Catalysed by aspartate aminotransferase: Rvan_1278.
  2-Oxoglutarate => Succinyl-CoA. 2-Oxoglutarate + CoA + NAD+ <=> Succinyl-CoA + CO2 + NADH + H+ (R08549, EC 1.2.1.105). Catalysed by 2-oxoglutarate dehydrogenase E1 component: Rvan_0651; dihydrolipoyl dehydrogenase: Rvan_0653, Rvan_1330; 2-oxoglutarate dehydrogenase E2 component (dihydrolipoamide succinyltransferase): Rvan_0652.
  2-Oxoadipate => Glutaryl-CoA. 2-Oxoadipate + CoA + NAD+ <=> Glutaryl-CoA + CO2 + NADH + H+ (R01933, EC 1.2.1.-). Catalysed by dihydrolipoyl dehydrogenase: Rvan_0653, Rvan_1330; 2-oxoglutarate dehydrogenase E2 component (dihydrolipoamide succinyltransferase): Rvan_0652.
  Pyruvate => Acetyl-CoA. Pyruvate + CoA + NAD+ <=> Acetyl-CoA + CO2 + NADH + H+ (R00209, EC 1.2.1.104). Catalysed by pyruvate dehydrogenase E1 component subunit alpha: Rvan_1335; pyruvate dehydrogenase E1 component subunit beta: Rvan_1333; dihydrolipoyl dehydrogenase: Rvan_0653, Rvan_1330; pyruvate dehydrogenase E2 component (dihydrolipoyllysine-residue acetyltransferase): Rvan_1331.
  3-Methyl-2-oxobutanoic acid => 2-Methylpropanoyl-CoA. 3-Methyl-2-oxobutanoic acid + CoA + NAD+ <=> 2-Methylpropanoyl-CoA + CO2 + NADH + H+ (R01210, EC 1.2.1.25). Catalysed by dihydrolipoyl dehydrogenase: Rvan_0653, Rvan_1330.
  2-Oxobutanoate <=> (S)-2-Aminobutanoate. (S)-2-Aminobutanoate + 2-Oxoglutarate <=> 2-Oxobutanoate + L-Glutamate (R10991, EC 2.6.1.42). Catalysed by branched-chain amino acid aminotransferase: Rvan_0222.
  (S)-3-Methyl-2-oxopentanoic acid => (S)-2-Methylbutanoyl-CoA. (S)-3-Methyl-2-oxopentanoic acid + CoA + NAD+ <=> (S)-2-Methylbutanoyl-CoA + CO2 + NADH + H+ (R03171, EC 1.2.1.25). Catalysed by dihydrolipoyl dehydrogenase: Rvan_0653, Rvan_1330.
  Oxaloacetate <=> L-Aspartate. L-Aspartate + 2-Oxoglutarate <=> Oxaloacetate + L-Glutamate (R00355, EC 2.6.1.1). Catalysed by aspartate aminotransferase: Rvan_1278.
  alpha-Isopropylmalate => (2R,3S)-3-Isopropylmalate. (2R,3S)-3-Isopropylmalate <=> alpha-Isopropylmalate (R10170, EC 4.2.1.33). Catalysed by 3-isopropylmalate/(R)-2-methylmalate dehydratase large subunit: Rvan_3357; 3-isopropylmalate/(R)-2-methylmalate dehydratase small subunit: Rvan_2620.
  (2R,3S)-3-Isopropylmalate => 4-Methyl-2-oxopentanoate. (2R,3S)-3-Isopropylmalate + NAD+ <=> 4-Methyl-2-oxopentanoate + CO2 + NADH + H+ (R10052, EC 1.1.1.85). Catalysed by 3-isopropylmalate dehydrogenase: Rvan_3222.
  4-Methyl-2-oxopentanoate <=> L-Leucine. L-Leucine + 2-Oxoglutarate <=> 4-Methyl-2-oxopentanoate + L-Glutamate (R01090, EC 2.6.1.42). Catalysed by branched-chain amino acid aminotransferase: Rvan_0222.
  4-Methyl-2-oxopentanoate => 3-Methylbutanoyl-CoA. 4-Methyl-2-oxopentanoate + CoA + NAD+ <=> 3-Methylbutanoyl-CoA + CO2 + NADH + H+ (R01651, EC 1.2.1.25). Catalysed by dihydrolipoyl dehydrogenase: Rvan_0653, Rvan_1330.
  2-(2'-Methylthio)ethylmalic acid <=> 3-(2'-Methylthio)ethylmalic acid (R08620, EC 4.2.1.170). Catalysed by 3-isopropylmalate/(R)-2-methylmalate dehydratase large subunit: Rvan_3357.
  Links 2-Oxo-5-methylthiopentanoic acid and Homomethionine. 2-Oxo-5-methylthiopentanoic acid + L-Amino acid <=> Homomethionine + 2-Oxo acid (R08622, EC 2.6.1.-). Catalysed by branched-chain amino acid aminotransferase: Rvan_0222.
  2-(3'-Methylthio)propylmalic acid <=> 3-(3'-Methylthio)propylmalic acid (R08624, EC 4.2.1.170). Catalysed by 3-isopropylmalate/(R)-2-methylmalate dehydratase large subunit: Rvan_3357.
  Links 2-Oxo-6-methylthiohexanoic acid and Dihomomethionine. 2-Oxo-6-methylthiohexanoic acid + L-Amino acid <=> Dihomomethionine + 2-Oxo acid (R08626, EC 2.6.1.-). Catalysed by branched-chain amino acid aminotransferase: Rvan_0222.
  2-(4'-Methylthio)butylmalic acid <=> 3-(4'-Methylthio)butylmalic acid (R08628, EC 4.2.1.170). Catalysed by 3-isopropylmalate/(R)-2-methylmalate dehydratase large subunit: Rvan_3357.
  2-(5'-Methylthio)pentylmalic acid <=> 3-(5'-Methylthio)pentylmalic acid (R08634, EC 4.2.1.170). Catalysed by 3-isopropylmalate/(R)-2-methylmalate dehydratase large subunit: Rvan_3357.
  2-(6'-Methylthio)hexylmalic acid <=> 3-(6'-Methylthio)hexylmalic acid (R08641, EC 4.2.1.170). Catalysed by 3-isopropylmalate/(R)-2-methylmalate dehydratase large subunit: Rvan_3357.
  2-(7'-Methylthio)heptylmalic acid <=> 3-(7'-Methylthio)heptylmalic acid (R08645, EC 4.2.1.170). Catalysed by 3-isopropylmalate/(R)-2-methylmalate dehydratase large subunit: Rvan_3357.

This pathway is 2-Oxocarboxylic acid metabolism - Rhodomicrobium vannielii.
KEGG pathway rva01210
Class: Pathway map

Modules complete in this genome
  Valine/isoleucine biosynthesis, pyruvate => valine / 2-oxobutanoate => isoleucine (M00019)
  Ornithine biosynthesis, glutamate => ornithine (M00028)
  Citrate cycle, first carbon oxidation, oxaloacetate => 2-oxoglutarate (M00010)
  Citrate cycle, second carbon oxidation, 2-oxoglutarate => oxaloacetate (M00011)
  Leucine biosynthesis, 2-oxoisovalerate => 2-oxoisocaproate (M00432)
  Pyruvate oxidation, pyruvate => acetyl-CoA (M00307)
